One subsystem of reduced_model_S10 (LewisLabUCSD/iCHO3K), a genome-scale metabolic model of an organism or community that the file does not name: 1377 reactions and 129 genes (part 3 of 7).

412. Transport of (S)-3-Hydroxyoctadecanoyl Coenzyme A from Mitochondria into the Cytosol
   3-hydroxyoctadecanoyl-coa(4-) [mitochondrion] <=> 3-hydroxyoctadecanoyl-coa(4-) [cytosol]
   Genes: Dbi

413. Very-Long-Chain (3R)-3-Hydroxyacyl Coenzyme A Dehydratase
   3-hydroxyoctadecanoyl-coa(4-) => h2o + trans-octadec-2-enoyl-coa  (cytosol)
   Genes: Hacd3 or Higd2a or Hacd1 or Hacd4 or Hacd2

414. acyl-CoA thioesterase (C18:12)
   h2o + trans-octadec-2-enoyl-coa => H+ + CoA + elaidic acid  (cytosol)
   Genes: Acot7 or Acot11 or Acot13 or Acot12 or Them4

415. fatty-acid--CoA ligase
   atp c10h12n5o13p3 + CoA + elaidic acid => amp c10h12n5o7p + diphosphate + trans-octadec-2-enoyl-coa  (cytosol)
   Genes: Acsl1 or Acsl3 or Acsbg1 or Acsl4 or Acsl6 or LOC100772169 or Acsbg2 or Acsl5 or LOC100773414 or Slc27a3

416. carnitine O-palmitoyltransferase
   l-carnitine + trans-octadec-2-enoyl-coa <=> CoA + elaidic carnitine  (cytosol)
   Genes: Cpt1c or Cpt1b or Cpt1a

417. transport into the mitochondria (carnitine)
   elaidic carnitine [cytosol] => elaidic carnitine [mitochondrion]
   Genes: Slc25a20

418. carnitine fatty-acyl transferase (elaidic carnitine)
   CoA + elaidic carnitine => l-carnitine + trans-octadec-2-enoyl-coa  (mitochondrion)
   Genes: Cpt2

419. Beta oxidation fatty acid
   h2o + CoA + NAD+ + FAD + trans-octadec-2-enoyl-coa => acetyl-coa + H+ + NADH + FADH2 + 7e-hexadecenoyl coenzyme a  (mitochondrion)
   Genes: (Acadl or Acadvl) and Hadha and Hadhb

420. Beta oxidation fatty acid
   h2o + CoA + NAD+ + FAD + 7e-hexadecenoyl coenzyme a => acetyl-coa + H+ + NADH + FADH2 + (5E)-tetradecenoyl-CoA  (mitochondrion)
   Genes: (Acadvl or Acadl) and Hadha and Hadhb

421. Beta oxidation fatty acid
   h2o + CoA + NAD+ + FAD + (5E)-tetradecenoyl-CoA => acetyl-coa + H+ + NADH + FADH2 + (3e)c12:1 fatty acyl-coa, derived from c18:1  (mitochondrion)
   Genes: Acadl and Hadha and Hadhb

422. Beta oxidation fatty acid
   h2o + CoA + NAD+ + (3e)c12:1 fatty acyl-coa, derived from c18:1 => acetyl-coa + H+ + NADH + decanoyl-coa (n-c10:0coa)  (mitochondrion)
   Genes: (Eci1 or LOC100773350 or Eci2) and Hadha and Hadhb

423. Carnitine O-Palmitoyltransferase
   l-carnitine + 9e-octadecenoic acid <=> CoA + elaidic carnitine  (cytosol)
   Genes: Cpt1a or Cpt1c or Cpt1b

424. Long-Chain-Fatty-Acid Coenzyme A Ligase
   atp c10h12n5o13p3 + CoA + elaidic acid <=> amp c10h12n5o7p + diphosphate + 9e-octadecenoic acid  (cytosol)
   Genes: Acsl4 or Acsbg1 or Acsl3 or Acsbg2 or Slc27a2 or Acsl1 or Acsl6 or Acsl5

425. Palmitoyl Coenzyme A Hydrolase
   h2o + 9e-octadecenoic acid => H+ + CoA + elaidic acid  (cytosol)
   Genes: LOC100753222 or LOC100753824 or Acot7 or Baat or LOC100756541 or Them5 or Them4 or LOC100772859 or LOC100773433 or LOC118238884

426. acyl-CoA dehydrogenase (n-C18:0)
   FAD + stearoyl-coa (n-c18:0coa) => FADH2 + trans-octadec-2-enoyl-coa  (mitochondrion)
   Genes: Acadm or Acadl or Acadvl or Acad9

427. mitochondrial acyl-CoA thioesterase (C18:0), EC 3.1.2.2
   h2o + stearoyl-coa (n-c18:0coa) => CoA + H+ + octadecanoate (n-c18:0)  (mitochondrion)
   Genes: Acot7 or Acot12 or Acot9 or Acot13

428. acyl-CoA dehydrogenase (n-C20:0)
   FAD + arachidyl coenzyme a => FADH2 + trans-2-icosenoyl-CoA(4-)  (mitochondrion)
   Genes: Acadm or Acadl or Acadvl or Acad9

429. 3-hydroxyacyl-CoA dehydratase (n-C20:0)
   h2o + trans-2-icosenoyl-CoA(4-) <=> 3-hydroxyeicosanoyl-coa (4-)  (mitochondrion)
   Genes: Hadha

430. 3-hydroxyacyl-CoA dehydrogenase (n-C20:0)
   NAD+ + 3-hydroxyeicosanoyl-coa (4-) => H+ + NADH + 3-oxoicosanoyl-coa(4-)  (mitochondrion)
   Genes: Hadha or Hadh

431. acetyl-CoA C-acyltransferase (n-C20:0)
   CoA + 3-oxoicosanoyl-coa(4-) => acetyl-coa + stearoyl-coa (n-c18:0coa)  (mitochondrion)
   Genes: Acaa2 or Hadhb

432. RE0577
   h2o + arachidyl coenzyme a <=> CoA + H+ + arachidate  (mitochondrion)
   Genes: LOC100772859 or Acot7

433. production of Palmitoylcarnitine, EC 2.3.1.21
   l-carnitine + palmitoyl-coa (n-c16:0coa) <=> CoA + L-Palmitoylcarnitine  (cytosol)
   Genes: Cpt1c or Cpt1b or Cpt1a

434. C160 transport into the mitochondria
   L-Palmitoylcarnitine [cytosol] => L-Palmitoylcarnitine [mitochondrion]
   Genes: Slc25a20

435. Palmitoyl-CoA:L-carnitine O-palmitoyltransferase Fatty acid metabolism EC:2.3.1.21
   l-carnitine + hexadec-2-enoyl-CoA <=> CoA + Hexadecenoyl carnitine  (cytosol)
   Genes: Cpt1c or Cpt1b or Cpt1a

436. C161 transport into the mitochondria
   Hexadecenoyl carnitine [cytosol] => Hexadecenoyl carnitine [mitochondrion]
   Genes: Slc25a20

437. transport of Hexadecenoyl-CoA into mitochondrial matrix
   CoA + Hexadecenoyl carnitine => l-carnitine + hexadec-2-enoyl-CoA  (mitochondrion)
   Genes: Cpt2

438. carnitine O-palmitoyltransferase
   l-carnitine + trans-hexadec-2-enoyl-coa <=> CoA + trans-hexadec-2-enoyl carnitine  (cytosol)
   Genes: Cpt1c or Cpt1b or Cpt1a

439. C161 transport into the mitochondria
   trans-hexadec-2-enoyl carnitine [cytosol] => trans-hexadec-2-enoyl carnitine [mitochondrion]
   Genes: Slc25a20

440. C161 transport into the mitochondria
   CoA + trans-hexadec-2-enoyl carnitine => l-carnitine + trans-hexadec-2-enoyl-coa  (mitochondrion)
   Genes: Cpt2

441. Carnitine O-Palmitoyltransferase
   l-carnitine + 7z-hexadecenoyl coenzyme a <=> CoA + trans-hexadec-2-enoyl carnitine  (cytosol)
   Genes: Cpt1a or Cpt1c or Cpt1b

442. production of stearoylcarnitine
   l-carnitine + stearoyl-coa (n-c18:0coa) <=> CoA + stearoylcarnitine  (cytosol)
   Genes: Cpt1c or Cpt1b or Cpt1a

443. C180 transport into the mitochondria
   stearoylcarnitine [cytosol] => stearoylcarnitine [mitochondrion]
   Genes: Slc25a20

444. carnitine O-stearoyl transferase
   CoA + stearoylcarnitine => l-carnitine + stearoyl-coa (n-c18:0coa)  (mitochondrion)
   Genes: Cpt2

445. transport of Octadecenoyl-CoA into mitochondrial matrix
   l-carnitine + octadecenoyl-coa (n-c18:1coa) <=> CoA + octadecenoyl carnitine  (cytosol)
   Genes: Cpt1c or Cpt1b or Cpt1a

446. C181 transport into the mitochondria
   octadecenoyl carnitine [cytosol] => octadecenoyl carnitine [mitochondrion]
   Genes: Slc25a20

447. transport of Octadecenoyl-CoA into mitochondrial matrix
   CoA + octadecenoyl carnitine => l-carnitine + octadecenoyl-coa (n-c18:1coa)  (mitochondrion)
   Genes: Cpt2

448. Beta oxidation fatty acid
   h2o + CoA + NAD+ + FAD + octadecenoyl-coa (n-c18:1coa) => acetyl-coa + H+ + NADH + FADH2 + 7z-hexadecenoyl coenzyme a  (mitochondrion)
   Genes: (Acadl or Acadvl) and Hadha and Hadhb

449. Long-Chain-Acyl Coenzyme A Dehydrogenase
   FAD + octadecenoyl-coa (n-c18:1coa) => FADH2 + (2E,9Z)-octadecadienoyl-CoA(4-)  (mitochondrion)
   Genes: Acadl or Acad9

450. Carnitine O-Palmitoyltransferase
   l-carnitine + 13z-octadecenoyl coenzyme a <=> CoA + octadecenoyl carnitine  (cytosol)
   Genes: Cpt1a or Cpt1c or Cpt1b

451. carnitine C20:4 transferase
   c20:4-coa + l-carnitine <=> CoA + c20:4 carnitine  (cytosol)
   Genes: Cpt1c or Cpt1b or Cpt1a

452. arachidonic acid transport into the mitochondria
   c20:4 carnitine [cytosol] => c20:4 carnitine [mitochondrion]
   Genes: Slc25a20

453. arachidonic acid transport into the mitochondria
   CoA + c20:4 carnitine => c20:4-coa + l-carnitine  (mitochondrion)
   Genes: Cpt2

454. carnitine C22:6 transferase
   cervonyl coenzyme a + l-carnitine <=> CoA + cervonyl carnitine  (cytosol)
   Genes: Cpt1c or Cpt1b or Cpt1a

455. C226 transport into the mitochondria
   cervonyl carnitine [cytosol] => cervonyl carnitine [mitochondrion]
   Genes: Slc25a20

456. C226 transport into the mitochondria
   CoA + cervonyl carnitine => l-carnitine + cervonyl coenzyme a  (mitochondrion)
   Genes: Cpt2

457. acyl-CoA dehydrogenase (n-3,C22:6)
   FAD + cervonyl coenzyme a => FADH2 + (2E,4Z,7Z,10Z,13Z,16Z,19Z)-docosaheptaenoyl-coenzyme A  (mitochondrion)
   Genes: Acadvl

458. 3-hydroxyacyl-CoA dehydratase (n-3,C22:6)
   h2o + (2E,4Z,7Z,10Z,13Z,16Z,19Z)-docosaheptaenoyl-coenzyme A <=> 3(s)-hydroxy-docosa-7,10,13,16-all-cis-tetraenoyl-coa  (mitochondrion)
   Genes: Hadha

459. 3-hydroxyacyl-CoA dehydrogenase (n-3,C22:6)
   NAD+ + 3(s)-hydroxy-docosa-7,10,13,16-all-cis-tetraenoyl-coa => H+ + NADH + (7Z,10Z,13Z,16Z)-3-oxodocosatetraenoyl-CoA(4-)  (mitochondrion)
   Genes: Hadha

460. acetyl-CoA C-acyltransferase (n-3,C22:6)
   CoA + (7Z,10Z,13Z,16Z)-3-oxodocosatetraenoyl-CoA(4-) => acetyl-coa + timnodonyl coenzyme a  (mitochondrion)
   Genes: Acaa2 or Hadhb

461. acyl-coenzyme A thioesterase (n-C22:6CoA)
   h2o + cervonyl coenzyme a => CoA + H+ + cervonic acid, c22:6 n-3  (mitochondrion)
   Genes: Acot7 or Acot11 or Acot13 or Acot12 or Them4

462. Beta Oxidation of Long Chain Fatty Acid
   10 h2o + 10 CoA + 10 NAD+ + 4 FAD + cervonyl coenzyme a => 11 acetyl-coa + 10 H+ + 10 NADH + 4 FADH2  (mitochondrion)
   Genes: Acads or Acadm

463. Fatty Acid Beta Oxidation (C22:6->C22:7), Mitochondrial
   FAD + cervonyl coenzyme a => FADH2 + 2,4,7,10,13,16,19-docosaheptenoyl coenzyme a  (mitochondrion)
   Genes: Acadvl

464. Fatty Acid Beta Oxidation (C22:7->C22:6), Mitochondrial
   H+ + NADPH + 2,4,7,10,13,16,19-docosaheptenoyl coenzyme a => NADP+ + 3,7,10,13,16,19-docosahexenoyl coenzyme a  (mitochondrion)
   Genes: Decr1

465. Isomerization (C22:6), Mitochondrial
   3,7,10,13,16,19-docosahexenoyl coenzyme a => (2E,7Z,10Z,13Z,16Z,19Z)-docosahexaenoyl-coenzyme A  (mitochondrion)
   Genes: Eci1

466. Fatty Acid Beta Oxidation (C22:6->C20:5), Mitochondrial
   h2o + CoA + NAD+ + (2E,7Z,10Z,13Z,16Z,19Z)-docosahexaenoyl-coenzyme A => acetyl-coa + H+ + NADH + (5Z,8Z,11Z,14Z,17Z)-icosapentaenoyl-CoA(4-)  (mitochondrion)
   Genes: Acadvl and Hadha and Hadhb

467. Hydrolysis of 5, 8, 11, 14, 17-Eicosapentenoylcoa to 5, 8, 11, 14, 17-Eicosapentenoic Acid
   h2o + (5Z,8Z,11Z,14Z,17Z)-icosapentaenoyl-CoA(4-) => CoA + H+ + 5,8,11,14,17-eicosapentenoic acid  (mitochondrion)
   Genes: LOC100753522 or Acot7 or LOC100761464 or Acot13

468. Fatty Acid Beta Oxidation (C20:5->C18:5), Mitochondrial
   h2o + CoA + NAD+ + FAD + (5Z,8Z,11Z,14Z,17Z)-icosapentaenoyl-CoA(4-) => acetyl-coa + H+ + NADH + FADH2 + (3z,6z,9z,12z,15z)-octadecapentaenoyl-coa (c18:5 fatty acyl-coa, derived from c20:5)  (mitochondrion)
   Genes: Acadvl and Hadha and Hadhb

469. carnitine O-palmitoyltransferase
   l-carnitine + clupanodonyl coa <=> CoA + clupanodonyl carnitine  (cytosol)
   Genes: Cpt1c or Cpt1b or Cpt1a

470. transport into the mitochondria (carnitine)
   clupanodonyl carnitine [cytosol] => clupanodonyl carnitine [mitochondrion]
   Genes: Slc25a20

471. carnitine transferase
   CoA + clupanodonyl carnitine => l-carnitine + clupanodonyl coa  (mitochondrion)
   Genes: Cpt2

472. acyl-CoA dehydrogenase (n-3,C22:5)
   FAD + clupanodonyl coa => FADH2 + 2-trans-7,10,13,16,19-all-cis-docosahexaenoyl-coa  (mitochondrion)
   Genes: Acadvl

473. 3-hydroxyacyl-CoA dehydratase (n-3,C22:5)
   h2o + 2-trans-7,10,13,16,19-all-cis-docosahexaenoyl-coa <=> 3(s)-hydroxy-docosa-7,10,13,16,19-all-cis-pentaenoyl-coa  (mitochondrion)
   Genes: Hadha

474. 3-hydroxyacyl-CoA dehydrogenase (n-3,C22:5)
   NAD+ + 3(s)-hydroxy-docosa-7,10,13,16,19-all-cis-pentaenoyl-coa => H+ + NADH + 3-oxo-docosa-7,10,13,16,19-all-cis-pentaenoyl-coa  (mitochondrion)
   Genes: Hadha

475. acetyl-CoA C-acyltransferase (n-3,C22:5)
   CoA + 3-oxo-docosa-7,10,13,16,19-all-cis-pentaenoyl-coa => acetyl-coa + timnodonyl coenzyme a  (mitochondrion)
   Genes: Acaa2 or Hadhb

476. Enoyl Coenzyme A Hydratase
   10 h2o + 10 CoA + 10 NAD+ + 5 FAD + clupanodonyl coa => 11 acetyl-coa + 10 H+ + 10 NADH + 5 FADH2  (mitochondrion)
   Genes: Hsd17b10 or Acadvl or Acadl or Acadm or Echs1 or Hadhb or Acaa2 or Acad9

477. carnitine O-palmitoyltransferase
   l-carnitine + dihomo-gamma-linolenyl coenzyme a <=> CoA + O-dihomo-gamma-linolenyl-L-carnitine  (cytosol)
   Genes: Cpt1c or Cpt1b or Cpt1a

478. transport into the mitochondria (carnitine)
   O-dihomo-gamma-linolenyl-L-carnitine [cytosol] => O-dihomo-gamma-linolenyl-L-carnitine [mitochondrion]
   Genes: Slc25a20

479. carnitine fatty-acyl transferase (Dihomo-gamma-linolenyl carnitine)
   CoA + O-dihomo-gamma-linolenyl-L-carnitine => l-carnitine + dihomo-gamma-linolenyl coenzyme a  (mitochondrion)
   Genes: Cpt2

480. Beta oxidation of fatty acid
   h2o + CoA + NAD+ + FAD + dihomo-gamma-linolenyl coenzyme a => acetyl-coa + H+ + NADH + FADH2 + gamma-linolenoyl-coa  (mitochondrion)
   Genes: (Acadvl or Acadl) and Hadha and Hadhb

481. acyl-CoA dehydrogenase (n-6,C20:3)
   FAD + dihomo-gamma-linolenyl coenzyme a => FADH2 + (2E,8Z,11Z,14Z)-icosatetraenoyl-CoA(4-)  (mitochondrion)
   Genes: Acadl or Acadvl or Acad9

482. carnitine O-palmitoyltransferase
   l-carnitine + 4,8 dimethylnonanoyl-coa <=> CoA + 4,8 dimethylnonanoyl carnitine  (cytosol)
   Genes: Cpt1c or Cpt1b or Cpt1a

483. 4,8 dimethylnonanoyl crn transport
   4,8 dimethylnonanoyl carnitine [cytosol] => 4,8 dimethylnonanoyl carnitine [mitochondrion]
   Genes: Slc25a20

484. carnitine fatty-acyl transferase (4,8 dimethylnonanoyl carnitine)
   CoA + 4,8 dimethylnonanoyl carnitine => l-carnitine + 4,8 dimethylnonanoyl-coa  (mitochondrion)
   Genes: Cpt2

485. alpha-Methylacyl-CoA racemase (dimethyl-nonanoyl-CoA)
   4,8 dimethylnonanoyl-coa <=> 4(s),8-dimethyl-nonanoyl-coa  (mitochondrion)
   Genes: LOC100758278

486. acyl-CoA dehydrogenase (dimethyl-nonanoyl-CoA)
   FAD + 4(s),8-dimethyl-nonanoyl-coa => FADH2 + 4(r),8-dimethyl-trans-2-nonenoyl coenzyme a  (mitochondrion)
   Genes: Acadl or Acadvl or Acad9

487. 3-hydroxyacyl-CoA dehydratase (dimethyl-nonanoyl-CoA)
   h2o + 4(r),8-dimethyl-trans-2-nonenoyl coenzyme a <=> 3(s)-hydroxy-4(r),8-dimethyl-nonanoyl-coa  (mitochondrion)
   Genes: Hadha

488. 3-hydroxyacyl-CoA dehydrogenase (dimethyl-nonanoyl-CoA)
   NAD+ + 3(s)-hydroxy-4(r),8-dimethyl-nonanoyl-coa => H+ + NADH + 3-oxo-4(r),8-dimethyl-nonanoyl-coa  (mitochondrion)
   Genes: Hadha

489. acetyl-CoA C-acyltransferase (dimethyl-nonanoyl-CoA)
   CoA + 3-oxo-4(r),8-dimethyl-nonanoyl-coa => acetyl-coa + 2,6 dimethylheptanoyl-coa  (mitochondrion)
   Genes: Acaa2 or Hadhb

490. alpha-Methylacyl-CoA racemase (dimethyl-heptanoyl-CoA)
   2,6 dimethylheptanoyl-coa <=> 2(s),6-dimethyl-heptanoyl-coa  (mitochondrion)
   Genes: LOC100758278

491. acyl-CoA dehydrogenase (dimethyl-heptanoyl-CoA)
   FAD + 2(s),6-dimethyl-heptanoyl-coa => FADH2 + 2,6-dimethyl-trans-2-heptenoyl coenzyme a  (mitochondrion)
   Genes: Acadl or Acadvl or Acad9

492. 3-hydroxyacyl-CoA dehydratase (dimethyl-heptanoyl-CoA)
   h2o + 2,6-dimethyl-trans-2-heptenoyl coenzyme a <=> 3(s)-hydroxy-2(s),6-dimethyl-heptanoyl-coa  (mitochondrion)
   Genes: Hadha

493. 3-hydroxyacyl-CoA dehydrogenase (dimethyl-heptanoyl-CoA)
   NAD+ + 3(s)-hydroxy-2(s),6-dimethyl-heptanoyl-coa => H+ + NADH + 3-oxo-(2s)-methylisocapryloyl-coa  (mitochondrion)
   Genes: Hadha

494. acetyl-CoA C-acyltransferase (dimethyl-heptanoyl-CoA)
   CoA + 3-oxo-(2s)-methylisocapryloyl-coa => propanoyl-coa + 4-methyl-pentanoyl-coa  (mitochondrion)
   Genes: Scp2 or Scp2d1

495. acyl-CoA dehydrogenase (methyl-pentanoyl-CoA)
   FAD + 4-methyl-pentanoyl-coa => FADH2 + 4-methyl-trans-2-pentenoyl coenzyme a  (mitochondrion)
   Genes: Acadl or Acadvl or Acad9

496. 3-hydroxyacyl-CoA dehydratase (methyl-pentanoyl-CoA)
   h2o + 4-methyl-trans-2-pentenoyl coenzyme a <=> 3(s)-hydroxy-4-methyl-pentanoyl-coa  (mitochondrion)
   Genes: Hadha

497. 3-hydroxyacyl-CoA dehydrogenase (methyl-pentanoyl-CoA)
   NAD+ + 3(s)-hydroxy-4-methyl-pentanoyl-coa => H+ + NADH + 3-oxo-4-methyl-pentanoyl-coa  (mitochondrion)
   Genes: Hadha

498. acetyl-CoA C-acyltransferase (methyl-pentanoyl-CoA)
   CoA + 3-oxo-4-methyl-pentanoyl-coa => acetyl-coa + isobutyryl-coa  (mitochondrion)
   Genes: Acaa2 or Hadhb

499. RE3186M
   FAD + 4-methyl-pentanoyl coenzyme a <=> FADH2 + 4-methyl-trans-2-pentenoyl coenzyme a  (mitochondrion)
   Genes: Acadm or Acadl or Acadsb or Acad11

500. Enoyl Coenzyme A Hydratase
   h2o + 4-methyl-trans-2-pentenoyl coenzyme a <=> 3(s)-hydroxy-4-methyl-pentanoyl coenzyme a  (mitochondrion)
   Genes: Echs1 or Hadha or Ehhadh

501. 3-Hydroxyacyl Coenzyme A Dehydrogenase
   NAD+ + 3(s)-hydroxy-4-methyl-pentanoyl coenzyme a <=> H+ + NADH + 3-oxo-4-methyl-pentanoyl coenzyme a  (mitochondrion)
   Genes: Hadha or Ehhadh or Hadh or Hsd17b10 or Hadhb

502. Acetyl Coenzyme A C-Acyltransferase
   CoA + 3-oxo-(2s)-methylisocapryloyl coenzyme a <=> propanoyl-coa + 4-methyl-pentanoyl coenzyme a  (mitochondrion)
   Genes: Scp2

503. RE3185M
   FAD + 2(s),6-dimethyl-heptanoyl coenzyme a <=> FADH2 + 2,6-dimethyl-trans-2-heptenoyl coenzyme a  (mitochondrion)
   Genes: Acadm or Acadl or Acadsb or Acad11

504. Enoyl Coenzyme A Hydratase
   h2o + 2,6-dimethyl-trans-2-heptenoyl coenzyme a <=> 3(s)-hydroxy-2(s),6-dimethyl-heptanoyl coenzyme a  (mitochondrion)
   Genes: Echs1 or Hadha or Ehhadh

505. 3-Hydroxyacyl Coenzyme A Dehydrogenase
   NAD+ + 3(s)-hydroxy-2(s),6-dimethyl-heptanoyl coenzyme a <=> H+ + NADH + 3-oxo-(2s)-methylisocapryloyl coenzyme a  (mitochondrion)
   Genes: Hadha or Ehhadh or Hadh or Hsd17b10 or Hadhb

506. 3-Hydroxyacyl Coenzyme A Dehydrogenase
   NAD+ + 3(s)-hydroxy-4(r),8-dimethyl-nonanoyl coenzyme a <=> H+ + NADH + 3-oxo-4(r),8-dimethyl-nonanoyl-coa  (mitochondrion)
   Genes: Hadha or Ehhadh or Hadh or Hsd17b10 or Hadhb

507. RE3184M
   FAD + 4,8 dimethylnonanoyl-coa <=> FADH2 + 4(r),8-dimethyl-trans-2-nonenoyl coenzyme a  (mitochondrion)
   Genes: Acadm or Acadl or Acadsb or Acad11

508. Enoyl Coenzyme A Hydratase
   h2o + 4(r),8-dimethyl-trans-2-nonenoyl coenzyme a <=> 3(s)-hydroxy-4(r),8-dimethyl-nonanoyl coenzyme a  (mitochondrion)
   Genes: Echs1 or Hadha or Ehhadh

509. Beta oxidation of long chain fatty acid
   h2o + CoA + NAD+ + FAD + 4,8 dimethylnonanoyl-coa => acetyl-coa + H+ + NADH + FADH2 + 2,6 dimethylheptanoyl-coa  (mitochondrion)
   Genes: Acadm or Acadl or (Acadvl and Hadha and Hadhb and Decr1 and Eci1) or LOC100773350 or Eci2

510. Medium-Chain Acyl Coenzyme A Dehydrogenase
   FAD + 4,8 dimethylnonanoyl-coa => 2 H+ + FADH2 + 4(r),8-dimethyl-trans-2-nonenoyl coenzyme a  (mitochondrion)
   Genes: Acadl or Acadm

511. carnitine O-palmitoyltransferase
   l-carnitine + eicosatetranoyl coenzyme a <=> CoA + eicosatetranoyl carnitine  (cytosol)
   Genes: Cpt1c or Cpt1b or Cpt1a

512. transport into the mitochondria (carnitine)
   eicosatetranoyl carnitine [cytosol] => eicosatetranoyl carnitine [mitochondrion]
   Genes: Slc25a20

513. carnitine fatty-acyl transferase (eicosatetranoyl carnitine)
   CoA + eicosatetranoyl carnitine => l-carnitine + eicosatetranoyl coenzyme a  (mitochondrion)
   Genes: Cpt2

514. acyl-CoA dehydrogenase (n-3,C20:4)
   FAD + eicosatetranoyl coenzyme a => FADH2 + eicosa-2e,8z,11z,14z,17z-pentaenoyl-coa  (mitochondrion)
   Genes: Acadvl

515. 3-hydroxyacyl-CoA dehydratase (n-3,C20:4)
   h2o + eicosa-2e,8z,11z,14z,17z-pentaenoyl-coa <=> 3(s)-hydroxy-all-cis-8,11,14,17-eicosatetraenoyl-coa  (mitochondrion)
   Genes: Hadha

516. 3-hydroxyacyl-CoA dehydrogenase (n-3,C20:4)
   NAD+ + 3(s)-hydroxy-all-cis-8,11,14,17-eicosatetraenoyl-coa => H+ + NADH + 3-oxo-eicosa-8,11,14,17-all-cis-tetraenoyl-coa  (mitochondrion)
   Genes: Hadha

517. acetyl-CoA C-acyltransferase (n-3,C20:4)
   CoA + 3-oxo-eicosa-8,11,14,17-all-cis-tetraenoyl-coa => acetyl-coa + stearidonyl coenzyme a  (mitochondrion)
   Genes: Acaa2 or Hadhb

518. Beta Oxidation Fatty Acid
   h2o + CoA + NAD+ + FAD + eicosatetranoyl coenzyme a => acetyl-coa + H+ + NADH + FADH2 + stearidonyl coenzyme a  (mitochondrion)
   Genes: (Acadvl or Acadl) and Hadha and Hadhb

519. Enoyl Coenzyme A Hydratase
   9 h2o + 9 CoA + 9 NAD+ + 5 FAD + eicosatetranoyl coenzyme a => 10 acetyl-coa + 9 H+ + 9 NADH + 5 FADH2  (mitochondrion)
   Genes: Hsd17b10 or Acadvl or Acadl or Acadm or Echs1 or Hadhb or Acaa2 or Acad9

520. Succ->C4Dcc
   l-carnitine + succinyl coenzyme a <=> CoA + succinyl carnitine  (cytosol)
   Genes: Cpt1a or Cpt1b or Cpt1c

521. carnitine O-palmitoyltransferase
   l-carnitine + hexacosanoyl coa n c260coa c47h82n7o17p3s <=> CoA + hexacosanoyl carnitine  (cytosol)
   Genes: Cpt1c or Cpt1b or Cpt1a

522. transport into the mitochondria (carnitine)
   hexacosanoyl carnitine [cytosol] => hexacosanoyl carnitine [mitochondrion]
   Genes: Slc25a20

523. carnitine transferase
   CoA + hexacosanoyl carnitine => l-carnitine + hexacosanoyl-coa (n-c26:0coa)  (mitochondrion)
   Genes: Cpt2

524. Carnitine O-Palmitoyltransferase
   CoA + tridecanoylcarnitine <=> l-carnitine + tridecanoyl coenzyme a  (cytosol)
   Genes: Cpt1a or Cpt1c or Cpt1b

525. Carnitine O-Palmitoyltransferase
   CoA + tetradecanoylcarnitine <=> l-carnitine + tetradecanoyl-coa (n-c14:0coa)  (cytosol)
   Genes: Cpt1a or Cpt1c or Cpt1b

526. Carnitine O-Palmitoyltransferase
   2 H+ + l-carnitine + 9e-tetradecenoyl coenzyme a <=> CoA + tetradecanoylcarnitine  (cytosol)
   Genes: Cpt1a or Cpt1c or Cpt1b

527. Production of Myristoylcarnitine
   l-carnitine + tetradecanoyl-coa (n-c14:0coa) <=> CoA + tetradecanoylcarnitine  (cytosol)
   Genes: Cpt1b or Cpt1a or Cpt1c or Cpt2

528. transport into the mitochondria (carnitine)
   tetradecanoylcarnitine [cytosol] => tetradecanoylcarnitine [mitochondrion]
   Genes: Slc25a20

529. Carnitine O-Palmitoyltransferase
   l-carnitine + cis-7-tetradecenoyl-CoA <=> CoA + tetradecenoylcarnitine(7)  (cytosol)
   Genes: Cpt1a or Cpt1c or Cpt1b

530. Carnitine O-Palmitoyltransferase
   l-carnitine + (5Z)-tetradecenoyl-CoA(4-) <=> CoA + tetradecenoylcarnitine(9)  (cytosol)
   Genes: Cpt1a or Cpt1c or Cpt1b

531. Carnitine O-Palmitoyltransferase
   CoA + Vaccenyl carnitine <=> l-carnitine + cis-vaccenoyl CoA  (cytosol)
   Genes: Cpt1a or Cpt1c or Cpt1b

532. Carnitine O-Palmitoyltransferase
   l-carnitine + (7Z)-octadecenoyl-CoA <=> CoA + octadecenoylcarnitine(11)  (cytosol)
   Genes: Cpt1a or Cpt1c or Cpt1b

533. Carnitine O-Palmitoyltransferase
   CoA + nonadecanoylcarnitine <=> l-carnitine + nonadecanoyl coenzyme a  (cytosol)
   Genes: Cpt1a or Cpt1c or Cpt1b

534. Long-Chain-Fatty-Acid Coenzyme A Ligase
   atp c10h12n5o13p3 + CoA + nonadecanoic acid <=> amp c10h12n5o7p + diphosphate + nonadecanoyl coenzyme a  (cytosol)
   Genes: Acsl4 or Acsbg1 or Acsl3 or Acsbg2 or Slc27a2 or Acsl1 or Acsl6 or Acsl5

535. Palmitoyl Coenzyme A Hydrolase
   h2o + nonadecanoyl coenzyme a => H+ + CoA + nonadecanoic acid  (cytosol)
   Genes: LOC100753222 or LOC100753824 or Acot7 or Baat or LOC100756541 or Them5 or Them4 or LOC100772859 or LOC100773433 or LOC118238884

536. Very-Long-Chain 3-Oxoacyl Coenzyme A Synthase
   H+ + malonyl coa c24h33n7o19p3s + nonadecanoyl coenzyme a => co2 + CoA + 3-oxoheneicosanoyl coenzyme a  (cytosol)
   Genes: Elovl5 or Elovl1 or Elovl4 or Elovl3 or Elovl7 or LOC100763438 or Elovl2

537. Very-Long-Chain 3-Oxoacyl Coenzyme A Reductase
   H+ + NADPH + 3-oxoheneicosanoyl coenzyme a => NADP+ + 3-hydroxyheneicosanoyl coenzyme a  (cytosol)
   Genes: Hsd17b12

538. Very-Long-Chain (3R)-3-Hydroxyacyl Coenzyme A Dehydratase
   3-hydroxyheneicosanoyl coenzyme a => h2o + (2e)-heneicosenoyl coenzyme a  (cytosol)
   Genes: Hacd3 or Higd2a or Hacd1 or Hacd4 or Hacd2

539. Very-Long-Chain Enoyl Coenzyme A Reductase
   H+ + NADPH + (2e)-heneicosenoyl coenzyme a => NADP+ + heneicosanoyl coenzyme a  (cytosol)
   Genes: Tecr or Tecrl

540. Long-Chain-Fatty-Acid Coenzyme A Ligase
   atp c10h12n5o13p3 + CoA + heneicosanoic acid <=> amp c10h12n5o7p + diphosphate + heneicosanoyl coenzyme a  (cytosol)
   Genes: Acsl4 or Acsbg1 or Acsl3 or Acsbg2 or Slc27a2 or Acsl1 or Acsl6 or Acsl5

541. Palmitoyl Coenzyme A Hydrolase
   h2o + heneicosanoyl coenzyme a => H+ + CoA + heneicosanoic acid  (cytosol)
   Genes: LOC100753222 or LOC100753824 or Acot7 or Baat or LOC100756541 or Them5 or Them4 or LOC100772859 or LOC100773433 or LOC118238884

542. Carnitine O-Palmitoyltransferase
   CoA + heneicosanoylcarnitine <=> l-carnitine + heneicosanoyl coenzyme a  (cytosol)
   Genes: Cpt1a or Cpt1c or Cpt1b

543. Carnitine O-Palmitoyltransferase
   l-carnitine + 13z-eicosenoyl coenzyme a <=> CoA + eicosenoylcarnitine(7)  (cytosol)
   Genes: Cpt1a or Cpt1c or Cpt1b

544. Carnitine O-Palmitoyltransferase
   l-carnitine + 11-cis-eicosenoyl-coa <=> CoA + eicosenoylcarnitine(9)  (cytosol)
   Genes: Cpt1a or Cpt1c or Cpt1b

545. Carnitine O-Palmitoyltransferase
   l-carnitine + 9z-eicosenoyl coenzyme a <=> CoA + eicosenoylcarnitine(11)  (cytosol)
   Genes: Cpt1a or Cpt1c or Cpt1b

546. Carnitine O-Palmitoyltransferase
   l-carnitine + 8z,11z-eicosadienoyl coenzyme a <=> CoA + 8z,11z-eicosadienoylcarnitine  (cytosol)
   Genes: Cpt1a or Cpt1c or Cpt1b

547. Carnitine O-Palmitoyltransferase
   l-carnitine + 5z,8z,11z-eicosatrienoyl coenzyme a <=> CoA + 5z,8z,11z-eicosatrienoylcarnitine  (cytosol)
   Genes: Cpt1a or Cpt1c or Cpt1b

548. Carnitine O-Palmitoyltransferase
   CoA + docosanoylcarnitine <=> l-carnitine + docosanoyl coenzyme a  (cytosol)
   Genes: Cpt1a or Cpt1c or Cpt1b

549. Carnitine O-Palmitoyltransferase
   l-carnitine + Docosenoyl-CoA <=> CoA + docosenoylcarnitine  (cytosol)
   Genes: Cpt1a or Cpt1c or Cpt1b

550. Carnitine O-Palmitoyltransferase
   l-carnitine + 11z-docosenoyl coenzyme a <=> CoA + docosenoylcarnitine(11)  (cytosol)
   Genes: Cpt1a or Cpt1c or Cpt1b

551. Carnitine O-Palmitoyltransferase
   CoA + octadecatrienoylcarnitine <=> l-carnitine + (9Z,12Z,15Z-Octadecatrienoyl) coenzyme A  (cytosol)
   Genes: Cpt1a or Cpt1c or Cpt1b

552. Carnitine O-Palmitoyltransferase
   l-carnitine + 11z,14z,17z-eicosatrienoyl coenzyme a <=> CoA + 11z,14z,17z-eicosatrienoylcarnitine  (cytosol)
   Genes: Cpt1a or Cpt1c or Cpt1b

553. Carnitine O-Palmitoyltransferase
   l-carnitine + 13z,16z,19z-docosatrienoyl coenzyme a <=> CoA + 13z,16z,19z-docosatrienoylcarnitine  (cytosol)
   Genes: Cpt1a or Cpt1c or Cpt1b

554. Carnitine O-Palmitoyltransferase
   l-carnitine + all-cis-10,13,16,19-docosatetraenoyl-coa <=> CoA + 10z,13z,16z,19z-docosatetraenoylcarnitine  (cytosol)
   Genes: Cpt1a or Cpt1c or Cpt1b

555. Carnitine O-Palmitoyltransferase
   l-carnitine + cis,cis-11,14-eicosadienoyl-coa <=> CoA + 11z,14z-eicosadienoylcarnitine  (cytosol)
   Genes: Cpt1a or Cpt1c or Cpt1b

556. Carnitine O-Palmitoyltransferase
   l-carnitine + 13z,16z-docosadienoyl coenzyme a <=> H+ + CoA + 13z,16z-docosadienoylcarnitine  (cytosol)
   Genes: Cpt1a or Cpt1c or Cpt1b

557. Carnitine O-Palmitoyltransferase
   l-carnitine + cis,cis,cis-10,13,16-docosatrienoyl-coa <=> CoA + 10z,13z,16z-docosatrienoylcarnitine  (cytosol)
   Genes: Cpt1a or Cpt1c or Cpt1b

558. carnitine fatty-acyl transferase
   l-carnitine + heptadecanoyl coa <=> CoA + heptadecanoyl carnitine  (cytosol)
   Genes: Cpt1c or Cpt1b or Cpt1a

559. heptadecanoate transport into the mitochondria
   heptadecanoyl carnitine [cytosol] => heptadecanoyl carnitine [mitochondrion]
   Genes: Slc25a20

560. heptadecanoate transport into the mitochondria
   CoA + heptadecanoyl carnitine => l-carnitine + heptadecanoyl coa  (mitochondrion)
   Genes: Cpt2

561. acyl-CoA dehydrogenase (n-C17:0)
   FAD + heptadecanoyl coa => FADH2 + (2e)-heptadecenoyl-coa  (mitochondrion)
   Genes: Acadm or Acadl or Acadvl or Acad9

562. 3-hydroxyacyl-CoA dehydratase (n-C17:0)
   h2o + (2e)-heptadecenoyl-coa => 3-hydroxyheptadecanoyl-coa  (mitochondrion)
   Genes: Hadha

563. 3-hydroxyacyl-CoA dehydrogenase (n-C17:0)
   NAD+ + 3-hydroxyheptadecanoyl-coa => H+ + NADH + 3-oxoheptadecanoyl-coa  (mitochondrion)
   Genes: Hsd17b10 or Hadha or Hadh

564. acetyl-CoA C-acyltransferase (n-C17:0)
   CoA + 3-oxoheptadecanoyl-coa => acetyl-coa + pentadecanoyl coenzyme a  (mitochondrion)
   Genes: Acaa2 or Hadhb

565. acyl-CoA dehydrogenase (n-C15:0)
   FAD + pentadecanoyl coenzyme a => FADH2 + (2e)-pentadecenoyl coenzyme a  (mitochondrion)
   Genes: Acadm or Acadl or Acadvl or Acad9

566. 3-hydroxyacyl-CoA dehydratase (n-C15:0)
   h2o + (2e)-pentadecenoyl coenzyme a => 3-hydroxypentadecanoyl coenzyme a  (mitochondrion)
   Genes: Hadha

567. 3-hydroxyacyl-CoA dehydrogenase (n-C15:0)
   NAD+ + 3-hydroxypentadecanoyl coenzyme a => H+ + NADH + 3-oxoisopentadecanoyl-CoA(4-)  (mitochondrion)
   Genes: Hadha or Hadh

568. acetyl-CoA C-acyltransferase (n-C15:0)
   CoA + 3-oxoisopentadecanoyl-CoA(4-) => acetyl-coa + tridecanoyl coenzyme a  (mitochondrion)
   Genes: Hadha or Hadhb or Acaa2

569. acyl-CoA dehydrogenase (n-C13:0)
   FAD + tridecanoyl coenzyme a => FADH2 + (2e)-tridecenoyl-coa  (mitochondrion)
   Genes: Acadm or Acadl or Acadvl or Acad9

570. 3-hydroxyacyl-CoA dehydratase (n-C13:0)
   h2o + (2e)-tridecenoyl-coa => 3-hydroxytridecanoyl-coa  (mitochondrion)
   Genes: Hadha or Echs1

571. 3-hydroxyacyl-CoA dehydrogenase (n-C13:0)
   NAD+ + 3-hydroxytridecanoyl-coa => H+ + NADH + 3-oxotridecanoyl-coa  (mitochondrion)
   Genes: Hsd17b10 or Hadha or Hadh

572. acetyl-CoA C-acyltransferase (n-C13:0)
   CoA + 3-oxotridecanoyl-coa => acetyl-coa + undecanoyl coenzyme a  (mitochondrion)
   Genes: Hadha or Hadhb or Acaa2

573. acyl-CoA dehydrogenase (n-C11:0)
   FAD + undecanoyl coenzyme a => FADH2 + (2e)-undecenoyl-coa  (mitochondrion)
   Genes: Acadm or Acadl or Acadvl or Acad9

574. 3-hydroxyacyl-CoA dehydratase (n-C11:0)
   h2o + (2e)-undecenoyl-coa => 3-hydroxyundecanoyl-coa  (mitochondrion)
   Genes: Hadha or Echs1

575. 3-hydroxyacyl-CoA dehydrogenase (n-C11:0)
   NAD+ + 3-hydroxyundecanoyl-coa => H+ + NADH + 3-oxoundecanoyl-coa  (mitochondrion)
   Genes: Hsd17b10 or Hadha or Hadh

576. acetyl-CoA C-acyltransferase (n-C11:0)
   CoA + 3-oxoundecanoyl-coa => acetyl-coa + nonanoyl coenzyme a  (mitochondrion)
   Genes: Acaa2 or Hadhb

577. acyl-CoA dehydrogenase (n-C9:0)
   FAD + nonanoyl coenzyme a => FADH2 + (2e)-nonenoyl-coa  (mitochondrion)
   Genes: Acadm or Acadl or Acadvl or Acad9

578. 3-hydroxyacyl-CoA dehydratase (n-C9:0)
   h2o + (2e)-nonenoyl-coa => (3R)-hydroxynonanoyl-CoA  (mitochondrion)
   Genes: Hadha

579. 3-hydroxyacyl-CoA dehydrogenase (n-C9:0)
   NAD+ + (3R)-hydroxynonanoyl-CoA => H+ + NADH + 3-oxononanoyl-coa  (mitochondrion)
   Genes: Hadha or Hadh

580. acetyl-CoA C-acyltransferase (n-C9:0)
   CoA + 3-oxononanoyl-coa => acetyl-coa + heptanoyl coenzyme a  (mitochondrion)
   Genes: Acaa2 or Hadhb

581. acyl-CoA dehydrogenase (n-C7:0)
   FAD + heptanoyl coenzyme a => FADH2 + (2e)-heptenoyl-coa  (mitochondrion)
   Genes: Acadm or Acadl or Acadvl or Acad9

582. 3-hydroxyacyl-CoA dehydratase (n-C7:0)
   h2o + (2e)-heptenoyl-coa => 3-hydroxyheptanoyl-coa  (mitochondrion)
   Genes: Hadha

583. 3-hydroxyacyl-CoA dehydrogenase (n-C7:0)
   NAD+ + 3-hydroxyheptanoyl-coa => H+ + NADH + 3-oxoheptanoyl-coa  (mitochondrion)
   Genes: Hadha or Hadh

584. acetyl-CoA C-acyltransferase (n-C7:0)
   CoA + 3-oxoheptanoyl-coa => acetyl-coa + pentanoyl coenzyme a  (mitochondrion)
   Genes: Acaa2 or Hadhb

585. acyl-CoA dehydrogenase (n-C5:0)
   FAD + pentanoyl coenzyme a => FADH2 + (2e)-pentenoyl-coa  (mitochondrion)
   Genes: Acadm or Acadl or Acadvl or Acad9

586. 3-hydroxyacyl-CoA dehydratase (n-C5:0)
   h2o + (2e)-pentenoyl-coa => (S)-3-hydroxypentanoyl-CoA  (mitochondrion)
   Genes: Hadha

587. 3-hydroxyacyl-CoA dehydrogenase (n-C5:0)
   NAD+ + (S)-3-hydroxypentanoyl-CoA => H+ + NADH + 3-oxopentanoyl-coa  (mitochondrion)
   Genes: Hadha or Hadh

588. acetyl-CoA C-acyltransferase (n-C5:0)
   CoA + 3-oxopentanoyl-coa => acetyl-coa + propanoyl-coa  (mitochondrion)
   Genes: Acaa2 or Hadhb

589. Enoyl Coenzyme A Hydratase
   h2o + (2e)-heptadecenoyl-coa => 3-hydroxyheptadecanoyl-coa  (mitochondrion)
   Genes: Hadha or Echs1

590. Beta oxidation of long chain fatty acid (odd chain)
   h2o + CoA + NAD+ + FAD + heptadecanoyl coa => acetyl-coa + H+ + NADH + FADH2 + pentadecanoyl coenzyme a  (mitochondrion)
   Genes: (Acadl or Acadvl or Acad9) and Hadha and Hadhb

591. Dehydrogenation of Heptadecanoyl Coa
   FAD + heptadecanoyl coa => FADH2 + trans-2-heptadecenoyl-CoA(4-)  (mitochondrion)
   Genes: Acadl

592. Hydrolysis of Heptadecenoyl Coa
   h2o + trans-2-heptadecenoyl-CoA(4-) => CoA + H+ + trans-delta-2-heptadecanoic acid  (mitochondrion)
   Genes: LOC100753522 or Acot7 or LOC100761464 or Acot13

593. carnitine O-palmitoyltransferase
   l-carnitine + Lignoceroyl coenzyme A <=> CoA + Tetracosanoyl-carnitine  (cytosol)
   Genes: Cpt1c or Cpt1b or Cpt1a

594. transport into the mitochondria (carnitine)
   Tetracosanoyl-carnitine [cytosol] => Tetracosanoyl-carnitine [mitochondrion]
   Genes: Slc25a20

595. transport into the mitochondria (carnitine)
   CoA + Tetracosanoyl-carnitine => l-carnitine + Lignoceroyl coenzyme A  (mitochondrion)
   Genes: Cpt2

596. RE0579
   h2o + Lignoceroyl coenzyme A <=> CoA + H+ + lignocerate; tetracosanoic acid  (mitochondrion)
   Genes: LOC100772859 or Acot7

597. carnitine O-palmitoyltransferase
   l-carnitine + 6Z,9Z-octadecadienoyl-CoA <=> CoA + linoelaidyl carnitine  (cytosol)
   Genes: Cpt1b or Cpt1a or Cpt1c

598. transport into the mitochondria (carnitine)
   linoelaidyl carnitine [cytosol] => linoelaidyl carnitine [mitochondrion]
   Genes: Slc25a20

599. carnitine transferase
   CoA + linoelaidyl carnitine => l-carnitine + 6Z,9Z-octadecadienoyl-CoA  (mitochondrion)
   Genes: Cpt2

600. acyl-CoA dehydrogenase (n-6,C18:2)
   FAD + 6Z,9Z-octadecadienoyl-CoA => FADH2 + trans,trans,trans-2,9,12-octadecatrienoyl-coa  (mitochondrion)
   Genes: Acadm or Acadl or Acadvl or Acad9

601. 3-hydroxyacyl-CoA dehydratase (n-6,C18:2)
   h2o + trans,trans,trans-2,9,12-octadecatrienoyl-coa => (3S)-3-Hydroxylinoleoyl-CoA  (mitochondrion)
   Genes: Hadha

602. 3-hydroxyacyl-CoA dehydrogenase (n-6,C18:2)
   NAD+ + (3S)-3-Hydroxylinoleoyl-CoA => H+ + NADH + 3-oxo-(9E,12E)-octadecadienoyl-CoA  (mitochondrion)
   Genes: Hsd17b10 or Hadha or Hadh

603. acetyl-CoA C-acyltransferase (n-6,C18:2)
   CoA + 3-oxo-(9E,12E)-octadecadienoyl-CoA => acetyl-coa + trans7,10-hexadecadienoyl coenzyme a  (mitochondrion)
   Genes: Acaa2 or Hadhb

604. acyl-CoA dehydrogenase (n-6,C16:2)
   FAD + trans7,10-hexadecadienoyl coenzyme a => FADH2 + trans,trans,trans-2,7,10-hexadecatrienoyl-coa  (mitochondrion)
   Genes: Acadm or Acadl or Acadvl or Acad9

605. 3-hydroxyacyl-CoA dehydratase (n-6,C16:2)
   h2o + trans,trans,trans-2,7,10-hexadecatrienoyl-coa => (S)-3-Hydroxy-7Z,10Z-Hexadecadienoyl-CoA  (mitochondrion)
   Genes: Hadha

606. 3-hydroxyacyl-CoA dehydrogenase (n-6,C16:2)
   NAD+ + (S)-3-Hydroxy-7Z,10Z-Hexadecadienoyl-CoA => H+ + NADH + 3-Oxo-7Z,10Z-Hexadecadienoyl-CoA  (mitochondrion)
   Genes: Hsd17b10 or Hadha or Hadh

607. acetyl-CoA C-acyltransferase (n-6,C16:2)
   CoA + 3-Oxo-7Z,10Z-Hexadecadienoyl-CoA => acetyl-coa + trans5,8tetradecadienoyl coenzyme a  (mitochondrion)
   Genes: Acaa2 or Hadhb

608. acyl-CoA dehydrogenase (n-6,C14:2)
   FAD + trans5,8tetradecadienoyl coenzyme a => FADH2 + trans,trans,trans-2,5,8-tetradecatrienoyl-coa  (mitochondrion)
   Genes: Acadm or Acadl or Acadvl or Acad9

609. 3-hydroxyacyl-CoA dehydratase (n-6,C14:2)
   h2o + trans,trans,trans-2,5,8-tetradecatrienoyl-coa => (S)-3-hydroxy-(5E,8E)-tetradecadienoyl-CoA  (mitochondrion)
   Genes: Hadha

610. 3-hydroxyacyl-CoA dehydrogenase (n-6,C14:2)
   NAD+ + (S)-3-hydroxy-(5E,8E)-tetradecadienoyl-CoA => H+ + NADH + (S)-3-hydroxy-(5E,8E)-tetradecadienoyl-CoA  (mitochondrion)
   Genes: Hsd17b10 or Hadha or Hadh

611. acetyl-CoA C-acyltransferase (n-6,C14:2)
   CoA + (S)-3-hydroxy-(5E,8E)-tetradecadienoyl-CoA => acetyl-coa + trans 3,6 dodecadienoyl coenzyme a  (mitochondrion)
   Genes: Acaa2 or Hadhb

612. Dodecenoyl-CoA isomerase (n-6,C12:2)
   trans 3,6 dodecadienoyl coenzyme a <=> trans 2,6 dodecadienoyl coenzyme a  (mitochondrion)
   Genes: Eci1

613. 3-hydroxyacyl-CoA dehydratase (n-6,C12:1)
   h2o + trans 2,6 dodecadienoyl coenzyme a => (3s)-3-hydroxydodec-cis-6-enoyl-coa  (mitochondrion)
   Genes: Hadha

614. Hydrolysis of Trans7, 10-Hexadecadienoylcoa to 7Z, 10Z-Hexadecadienoic Acid
   h2o + trans7,10-hexadecadienoyl coenzyme a => CoA + H+ + 7z,10z-hexadecadienoic acid  (mitochondrion)
   Genes: Acot13

615. 3-hydroxyacyl-CoA dehydrogenase (n-6,C18:2)
   NAD+ + (3S)-3-Hydroxylinoleoyl-CoA => H+ + NADH + 3-oxolinoleoyl-coa; 3-oxo-(9z,12z)-9,12-octadecadienoyl coa  (mitochondrion)
   Genes: Hadha

616. acetyl-CoA C-acyltransferase (n-6,C18:2)
   CoA + 3-oxolinoleoyl-coa; 3-oxo-(9z,12z)-9,12-octadecadienoyl coa => acetyl-coa + cis,cis-palmito-7,10-dienoyl coenzyme a  (mitochondrion)
   Genes: Acaa2 or Hadhb

617. Beta oxidation of fatty acid
   h2o + CoA + NAD+ + FAD + cis,cis-palmito-7,10-dienoyl coenzyme a => acetyl-coa + H+ + NADH + FADH2 + cis,cis-myristo-5,8-dienoyl coenzyme a  (mitochondrion)
   Genes: (Acadvl or Acadl) and Hadha and Hadhb

618. acyl-CoA dehydrogenase (n-6,C16:2)
   FAD + cis,cis-palmito-7,10-dienoyl coenzyme a => FADH2 + trans,cis,cis-2,7,10-hexadecatrienoyl-coa  (mitochondrion)
   Genes: Acadl or Acadvl or Acad9

619. 3-hydroxyacyl-CoA dehydratase (n-6,C16:2)
   h2o + trans,cis,cis-2,7,10-hexadecatrienoyl-coa <=> (3S)-3-Hydroxy-cis,cis-palmito-7,10-dienoyl-CoA  (mitochondrion)
   Genes: Hadha

620. 3-hydroxyacyl-CoA dehydrogenase (n-6,C16:2)
   NAD+ + (3S)-3-Hydroxy-cis,cis-palmito-7,10-dienoyl-CoA => H+ + NADH + 3-oxo-(7Z,10Z)-hexadecadienoyl-CoA  (mitochondrion)
   Genes: Hadha

621. acetyl-CoA C-acyltransferase (n-6,C16:2)
   CoA + 3-oxo-(7Z,10Z)-hexadecadienoyl-CoA => acetyl-coa + cis,cis-myristo-5,8-dienoyl coenzyme a  (mitochondrion)
   Genes: Acaa2 or Hadhb

622. 3-hydroxyacyl-CoA dehydratase (n-6,C18:2)
   h2o + trans,cis,cis-2,9,12-octadecatrienoyl coenzyme a <=> (3S)-3-Hydroxylinoleoyl-CoA  (mitochondrion)
   Genes: Hadha

623. Enoyl Coenzyme A Hydratase
   8 h2o + 8 CoA + 8 NAD+ + 6 FAD + 6Z,9Z-octadecadienoyl-CoA => 9 acetyl-coa + 8 H+ + 8 NADH + 6 FADH2  (mitochondrion)
   Genes: Hsd17b10 or Acadvl or Acadl or Acadm or Echs1 or Hadhb or Acaa2 or Acad9

624. Palmitoyl-CoA:L-carnitine O-palmitoyltransferase Fatty acid metabolism EC:2.3.1.21
   l-carnitine + linoleic coenzyme a <=> CoA + linoleyl carnitine  (cytosol)
   Genes: Cpt1c or Cpt1b or Cpt1a

625. transport into the mitochondria (carnitine)
   linoleyl carnitine [cytosol] => linoleyl carnitine [mitochondrion]
   Genes: Slc25a20

Subsystem: FATTY ACID METABOLISM